# Cardiolipin Biosynthesis CL(i-12:0/a-17:0/i-18:0/i-24:0)[rac] (SMP0367626)

Organism: Homo sapiens
Category: Metabolite Pathway / Metabolic

## Description
Cardiolipin (CL) is an important component of the inner mitochondrial membrane where it constitutes about 20% of the total lipid composition. It is essential for the optimal function of numerous enzymes that are involved in mitochondrial energy metabolism (Wikipedia). Cardiolipin biosynthesis occurs mainly in the mitochondria, but there also exists an alternative synthesis route for CDP-diacylglycerol that takes place in the endoplasmic reticulum. This second route may supplement this pathway. All membrane-localized enzymes are coloured dark green in the image. First, dihydroxyacetone phosphate (or glycerone phosphate) from glycolysis is used by the cytosolic enzyme glycerol-3-phosphate dehydrogenase [NAD(+)] to synthesize sn-glycerol 3-phosphate. Second, the mitochondrial outer membrane enzyme glycerol-3-phosphate acyltransferase esterifies an acyl-group to the sn-1 position of sn-glycerol 3-phosphate to form 1-acyl-sn-glycerol 3-phosphate (lysophosphatidic acid or LPA). Third, the enzyme 1-acyl-sn-glycerol-3-phosphate acyltransferase converts LPA into phosphatidic acid (PA or 1,2-diacyl-sn-glycerol 3-phosphate) by esterifying an acyl-group to the sn-2 position of the glycerol backbone. PA is then transferred to the inner mitochondrial membrane to continue cardiolipin synthesis. Fourth, magnesium-dependent phosphatidate cytidylyltransferase catalyzes the conversion of PA into CDP-diacylglycerol. Fifth, CDP-diacylglycerol--glycerol-3-phosphate 3-phosphatidyltransferase synthesizes phosphatidylglycerophosphate (PGP). Sixth, phosphatidylglycerophosphatase and protein-tyrosine phosphatase dephosphorylates PGP to form phosphatidylglycerol (PG). Last, cardiolipin synthase catalyzes the synthesis of cardiolipin by transferring a phosphatidyl group from a second CDP-diacylglycerol to PG. It requires a divalent metal cation cofactor.

## Reactions among these elements
1. Dihydroxyacetone phosphate + NADH => Glycerol 3-phosphate + NAD; catalyst: Glycerol-3-phosphate dehydrogenase [NAD(+)], cytoplasmic (GPD1)
2. Isododecanoyl-CoA + Glycerol 3-phosphate => Coenzyme A + LysoPA(i-12:0/0:0); catalyst: Glycerol-3-phosphate acyltransferase (GPAM)
3. LysoPA(i-12:0/0:0) + Anteisoheptadecanoyl-CoA => PA(i-12:0/a-17:0) + Coenzyme A; catalyst: 1-Acyl-sn-glycerol-3-phosphate acyltransferase epsilon (AGPAT5)
4. Cytidine triphosphate + PA(i-12:0/a-17:0) => Pyrophosphate + CDP-DG(i-12:0/a-17:0); catalyst: Phosphatidate cytidylyltransferase 2 (CDS2)
5. CDP-DG(i-12:0/a-17:0) + Glycerol 3-phosphate => PGP(i-12:0/a-17:0) + Cytidine monophosphate; catalyst: CDP-diacylglycerol--glycerol-3-phosphate 3-phosphatidyltransferase, mitochondrial (PGS1)

## Proteins
Glycerol-3-phosphate dehydrogenase [NAD(+)], cytoplasmic (GPD1, P21695); 1-Acyl-sn-glycerol-3-phosphate acyltransferase epsilon (AGPAT5, Q9NUQ2); Phosphatidate cytidylyltransferase 2 (CDS2, O95674); CDP-diacylglycerol--glycerol-3-phosphate 3-phosphatidyltransferase, mitochondrial (PGS1, Q32NB8); Phosphatidylglycerophosphatase and protein-tyrosine phosphatase 1 (PTPMT1, Q8WUK0); Cardiolipin synthase (CRLS1, Q9UJA2); Glycerol-3-phosphate acyltransferase

## Genes in the diagram
GPAM

## Metabolites
Anteisoheptadecanoyl-CoA; CDP-DG(i-12:0/a-17:0); CDP-DG(i-18:0/i-24:0); Coenzyme A; Cytidine monophosphate; Cytidine triphosphate; Dihydroxyacetone phosphate; Glycerol 3-phosphate; Hydrogen Ion; Isododecanoyl-CoA; LysoPA(i-12:0/0:0); NAD; NADH; PA(i-12:0/a-17:0); PG(16:0/16:0); PGP(i-12:0/a-17:0); Phosphate; Pyrophosphate; Water

## References
PMID 16678169, PMID 21173190, PMID 22409430, PMID 18238778, PMID 16460752, PMID 24549054, PMID 7772607, PMID 14702039, PMID 17974005